A KEGG organism pathway
Organism: Pseudomonas putida F1 (Prokaryotes > Bacteria > other Gammaproteobacteria > Pseudomonas)
Genes are placed on KEGG's reference pathway by orthology. The organism may not use every step.

[Reactions]
Acetyl-CoA <=> Acetyl phosphate. Acetyl-CoA + Orthophosphate <=> CoA + Acetyl phosphate (R00230, EC 2.3.1.8). Catalysed by phosphate acetyltransferase: Pput_0799.
L-Glutamate => 2-Oxoglutarate. L-Glutamate + NAD+ + H2O <=> 2-Oxoglutarate + Ammonia + NADH + H+ (R00243, EC 1.4.1.2). Catalysed by glutamate dehydrogenase: Pput_3660.
Taurine => 5-L-Glutamyl-taurine. (5-L-Glutamyl)-peptide + Taurine <=> Peptide + 5-L-Glutamyl-taurine (R01687, EC 2.3.2.2). Catalysed by gamma-glutamyltranspeptidase / glutathione hydrolase: Pput_2238, Pput_4521.
Taurine => Aminoacetaldehyde + Sulfite. Taurine + 2-Oxoglutarate + Oxygen <=> Sulfite + Aminoacetaldehyde + Succinate + CO2 (R05320, EC 1.14.11.17). Catalysed by taurine dioxygenase: Pput_0245.

The pathway described above: Taurine and hypotaurine metabolism - Pseudomonas putida F1
KEGG pathway ppf00430
Class: Metabolism > Metabolism of other amino acids
